One subsystem of AGORA2 Lactobacillus iners UPII 60 B, a genome-scale metabolic model of Lactobacillus iners UPII 60 B, version 2.01: 49 reactions.
Reactions are grouped by the subsystem they have in other AGORA2 strains.

- 10-methyl-3-hydroxy-dodecanoyl-ACP → 10-methyl-trans-dodec-2-enoyl-ACP + H2O in the cytoplasm. 10-methyl-3-hydroxy-dodecanoyl-ACP hydro-lyase (EC 4.2.1.59), no gene assigned.
- 10-methyl-trans-dodec-2-enoyl-ACP + H+ + NADPH → 10-methyl-dodecanoyl-ACP + NADP+ in the cytoplasm. 10mtddec2eACP[c][e]:nad[c]P+ oxidoreductase (A-specific) (EC 1.3.1.10), no gene assigned.
- 10-methyl-dodecanoyl-ACP + H+ + Malonyl-[acyl-carrier protein] → 12-methyl-3-oxo-tetra-decanoyl-ACP + acyl carrier protein + CO2 in the cytoplasm. 10-methyl-dodecanoyl-ACPmalonyl-[acyl-carrier-protein] C-acyltransferase (decarboxylating) (EC 2.3.1.41), no gene assigned.
- 12-methyl-3-oxo-tetra-decanoyl-ACP + H+ + NADPH ⇌ 12-methyl-3-hydroxy-tetra-decanoyl-ACP + NADP+ in the cytoplasm. 12-methyl-3-oxo-tetra-decanoyl-ACPNADP+ oxidoreductase (EC 1.1.1.100), no gene assigned.
- 12-methyl-3-hydroxy-tetra-decanoyl-ACP → 12-methyl-trans-tetra-dec-2-enoyl-ACP + H2O in the cytoplasm. 12-methyl-3-hydroxy-tetra-decanoyl-ACP hydro-lyase (EC 4.2.1.59), no gene assigned.
- 12-methyl-trans-tetra-dec-2-enoyl-ACP + H+ + NADH → 12-methyl-tetra-decanoyl-ACP + NAD+ in the cytoplasm. 12-methyl-trans-tetra-dec-2-enoyl-ACPNAD+ oxidoreductase (A-specific) (EC 1.3.1.9), no gene assigned.
- 12-methyl-tetra-decanoyl-ACP + H+ + Malonyl-[acyl-carrier protein] → 14-methyl-3-oxo-hexa-decanoyl-ACP + acyl carrier protein + CO2 in the cytoplasm. 12-methyl-tetra-decanoyl-ACPmalonyl-[acyl-carrier-protein] C-acyltransferase (decarboxylating) (EC 2.3.1.41), no gene assigned.
- 14-methyl-3-oxo-hexa-decanoyl-ACP + H+ + NADPH ⇌ 14-methyl-3-hydroxy-hexa-decanoyl-ACP + NADP+ in the cytoplasm. 14-methyl-3-oxo-hexa-decanoyl-ACPNADP+ oxidoreductase (EC 1.1.1.100), no gene assigned.
- 14-methyl-3-hydroxy-hexa-decanoyl-ACP → 14-methyl-trans-hexa-dec-2-enoyl-ACP + H2O in the cytoplasm. 14-methyl-3-hydroxy-hexa-decanoyl-ACP hydro-lyase (EC 4.2.1.59), no gene assigned.
- 14-methyl-trans-hexa-dec-2-enoyl-ACP + H+ + NADPH → 14-methyl-hexa-decanoyl-ACP + NADP+ in the cytoplasm. 14mtpalm2eACP[c][e]:nad[c]P+ oxidoreductase (A-specific) (EC 1.3.1.10), no gene assigned.
- 7 acyl carrier protein + 7 CO2 + 8 H2O + 16 NADP+ + Octadecanoyl-ACP (n-C18:0ACP) → Acetoacetyl-ACP + 23 H+ + 7 Malonyl-[acyl-carrier protein] + 16 NADPH in the cytoplasm. Fatty acid biosynthesis (n-C18:0), reversed, no gene assigned.
- 11-methyl-dodecanoyl-ACP + H+ + Malonyl-[acyl-carrier protein] → 13-methyl-3-oxo-tetra-decanoyl-ACP + acyl carrier protein + CO2 in the cytoplasm. 11-methyl-dodecanoyl-ACPmalonyl-[acyl-carrier-protein] C-acyltransferase (decarboxylating) (EC 2.3.1.41), no gene assigned.
- 13-methyl-3-oxo-tetra-decanoyl-ACP + H+ + NADPH ⇌ 13-methyl-3-hydroxy-tetra-decanoyl-ACP + NADP+ in the cytoplasm. 13-methyl-3-oxo-tetra-decanoyl-ACPNADP+ oxidoreductase (EC 1.1.1.100), no gene assigned.
- 13-methyl-3-hydroxy-tetra-decanoyl-ACP → 13-methyl-trans-tetra-dec-2-enoyl-ACP + H2O in the cytoplasm. 13-methyl-3-hydroxy-tetra-decanoyl-ACP hydro-lyase (EC 4.2.1.59), no gene assigned.
- 13-methyl-trans-tetra-dec-2-enoyl-ACP + H+ + NADH → 13-methyl-tetra-decanoyl-ACP + NAD+ in the cytoplasm. 13-methyl-trans-tetra-dec-2-enoyl-ACPNAD+ oxidoreductase (A-specific) (EC 1.3.1.9), no gene assigned.
- 13-methyl-tetra-decanoyl-ACP + H+ + Malonyl-[acyl-carrier protein] → 15-methyl-3-oxo-hexa-decanoyl-ACP + acyl carrier protein + CO2 in the cytoplasm. 13-methyl-tetra-decanoyl-ACPmalonyl-[acyl-carrier-protein] C-acyltransferase (decarboxylating) (EC 2.3.1.41), no gene assigned.
- 15-methyl-3-oxo-hexa-decanoyl-ACP + H+ + NADPH ⇌ 15-methyl-3-hydroxy-hexa-decanoyl-ACP + NADP+ in the cytoplasm. 15-methyl-3-oxo-hexa-decanoyl-ACPNADP+ oxidoreductase (EC 1.1.1.100), no gene assigned.
- 15-methyl-3-hydroxy-hexa-decanoyl-ACP → 15-methyl-trans-hexa-dec-2-enoyl-ACP + H2O in the cytoplasm. 15-methyl-3-hydroxy-hexa-decanoyl-ACP hydro-lyase (EC 4.2.1.59), no gene assigned.
- 15-methyl-trans-hexa-dec-2-enoyl-ACP + H+ + NADPH → 15-methyl-hexa-decanoyl-ACP + NADP+ in the cytoplasm. 15mtpalm2eACP[c][e]:nad[c]P+ oxidoreductase (A-specific) (EC 1.3.1.10), no gene assigned.
- 3-methylbutanoyl-ACP,isovaleryl-ACP + H+ + Malonyl-[acyl-carrier protein] → 5-methyl-3-oxo-hexanoyl-ACP + acyl carrier protein + CO2 in the cytoplasm. 3-methylbutanoyl-ACPmalonyl-[acyl-carrier-protein] C-acyltransferase (decarboxylating) (EC 2.3.1.41), no gene assigned.
- 5-methyl-3-oxo-hexanoyl-ACP + H+ + NADPH ⇌ 5-methyl-3-hydroxy-hexanoyl-ACP + NADP+ in the cytoplasm. 5-methyl-3-oxo-hexanoyl-ACPNADP+ oxidoreductase (EC 1.1.1.100), no gene assigned.
- 5-methyl-3-hydroxy-hexanoyl-ACP → 5-methyl-trans-hex-2-enoyl-ACP + H2O in the cytoplasm. 5-methyl-3-hydroxy-hexanoyl-ACP hydro-lyase (EC 4.2.1.59), no gene assigned.
- 5-methyl-trans-hex-2-enoyl-ACP + H+ + NADPH → 5-methyl-hexanoyl-ACP + NADP+ in the cytoplasm. 5mthex2eACP[c][e]:nad[c]P+ oxidoreductase (A-specific) (EC 1.3.1.10), no gene assigned.
- 5-methyl-hexanoyl-ACP + H+ + Malonyl-[acyl-carrier protein] → 7-methyl-3-oxo-octanoyl-ACP + acyl carrier protein + CO2 in the cytoplasm. 5-methyl-hexanoyl-ACPmalonyl-[acyl-carrier-protein] C-acyltransferase (decarboxylating) (EC 2.3.1.41), no gene assigned.
- 7-methyl-3-oxo-octanoyl-ACP + H+ + NADPH ⇌ 7-methyl-3-hydroxy-octanoyl-ACP + NADP+ in the cytoplasm. 7-methyl-3-oxo-octanoyl-ACPNADP+ oxidoreductase (EC 1.1.1.100), no gene assigned.
- 7-methyl-3-hydroxy-octanoyl-ACP → 7-methyl-trans-oct-2-enoyl-ACP + H2O in the cytoplasm. 7-methyl-3-hydroxy-octanoyl-ACP hydro-lyase (EC 4.2.1.59), no gene assigned.
- 7-methyl-trans-oct-2-enoyl-ACP + H+ + NADPH → 7-methyl-octanoyl-ACP + NADP+ in the cytoplasm. 7mtoct2eACP[c][e]:nad[c]P+ oxidoreductase (A-specific) (EC 1.3.1.10), no gene assigned.
- 7-methyl-octanoyl-ACP + H+ + Malonyl-[acyl-carrier protein] → 9-methyl-3-oxo-decanoyl-ACP + acyl carrier protein + CO2 in the cytoplasm. 7-methyl-octanoyl-ACPmalonyl-[acyl-carrier-protein] C-acyltransferase (decarboxylating) (EC 2.3.1.41), no gene assigned.
- 9-methyl-3-oxo-decanoyl-ACP + H+ + NADPH ⇌ 9-methyl-3-hydroxy-decanoyl-ACP + NADP+ in the cytoplasm. 9-methyl-3-oxo-decanoyl-ACPNADP+ oxidoreductase (EC 1.1.1.100), no gene assigned.
- 9-methyl-3-hydroxy-decanoyl-ACP → 9-methyl-trans-dec-2-enoyl-ACP + H2O in the cytoplasm. 9-methyl-3-hydroxy-decanoyl-ACP hydro-lyase (EC 4.2.1.59), no gene assigned.
- 9-methyl-trans-dec-2-enoyl-ACP + H+ + NADH → 9-methyl-decanoyl-ACP + NAD+ in the cytoplasm. 9-methyl-trans-dec-2-enoyl-ACPNAD+ oxidoreductase (A-specific) (EC 1.3.1.9), no gene assigned.
- 9-methyl-decanoyl-ACP + H+ + Malonyl-[acyl-carrier protein] → 11-methyl-3-oxo-dodecanoyl-ACP + acyl carrier protein + CO2 in the cytoplasm. 9-methyl-decanoyl-ACPmalonyl-[acyl-carrier-protein] C-acyltransferase (decarboxylating) (EC 2.3.1.41), no gene assigned.
- 11-methyl-3-oxo-dodecanoyl-ACP + H+ + NADPH ⇌ 11-methyl-3-hydroxy-dodecanoyl-ACP + NADP+ in the cytoplasm. 11-methyl-3-oxo-dodecanoyl-ACPNADP+ oxidoreductase (EC 1.1.1.100), no gene assigned.
- 11-methyl-3-hydroxy-dodecanoyl-ACP → 11-methyl-trans-dodec-2-enoyl-ACP + H2O in the cytoplasm. 11-methyl-3-hydroxy-dodecanoyl-ACP hydro-lyase (EC 4.2.1.59), no gene assigned.
- 11-methyl-trans-dodec-2-enoyl-ACP + H+ + NADH → 11-methyl-dodecanoyl-ACP + NAD+ in the cytoplasm. 11-methyl-trans-dodec-2-enoyl-ACPNAD+ oxidoreductase (A-specific) (EC 1.3.1.9), no gene assigned.
- 2-methylbutanoyl-ACP,2-methylbutyryl-ACP + H+ + Malonyl-[acyl-carrier protein] → 4-methyl-3-oxo-hexanoyl-ACP + acyl carrier protein + CO2 in the cytoplasm. 4-methyl-3-oxo-hexanoyl-ACPmalonyl-[acyl-carrier-protein] C-acyltransferase (decarboxylating) (EC 2.3.1.41), no gene assigned.
- 4-methyl-3-oxo-hexanoyl-ACP + H+ + NADPH ⇌ 4-methyl-3-hydroxy-hexanoyl-ACP + NADP+ in the cytoplasm. 4-methyl-3-oxo-hexanoyl-ACPNADP+ oxidoreductase (EC 1.1.1.100), no gene assigned.
- 4-methyl-3-hydroxy-hexanoyl-ACP → 4-methyl-trans-hex-2-enoyl-ACP + H2O in the cytoplasm. 4-methyl-3-hydroxy-hexanoyl-ACP hydro-lyase (EC 4.2.1.59), no gene assigned.
- 4-methyl-trans-hex-2-enoyl-ACP + H+ + NADPH → 4-methyl-hexanoyl-ACP + NADP+ in the cytoplasm. 4mthex2eACP[c][e]:nad[c]P+ oxidoreductase (A-specific) (EC 1.3.1.10), no gene assigned.
- 4-methyl-hexanoyl-ACP + H+ + Malonyl-[acyl-carrier protein] → 6-methyl-3-oxo-octanoyl-ACP + acyl carrier protein + CO2 in the cytoplasm. 4-methyl-hexanoyl-ACPmalonyl-[acyl-carrier-protein] C-acyltransferase (decarboxylating) (EC 2.3.1.41), no gene assigned.
- 6-methyl-3-oxo-octanoyl-ACP + H+ + NADPH ⇌ 6-methyl-3-hydroxy-octanoyl-ACP + NADP+ in the cytoplasm. 6-methyl-3-oxo-octanoyl-ACPNADP+ oxidoreductase (EC 1.1.1.100), no gene assigned.
- 6-methyl-3-hydroxy-octanoyl-ACP → 6-methyl-trans-oct-2-enoyl-ACP + H2O in the cytoplasm. 6-methyl-3-hydroxy-octanoyl-ACP hydro-lyase (EC 4.2.1.59), no gene assigned.
- 6-methyl-trans-oct-2-enoyl-ACP + H+ + NADH → 6-methyl-octanoyl-ACP + NAD+ in the cytoplasm. 6-methyl-trans-oct-2-enoyl-ACPNAD+ oxidoreductase (A-specific) (EC 1.3.1.9), no gene assigned.
- 6-methyl-octanoyl-ACP + H+ + Malonyl-[acyl-carrier protein] → 8-methyl-3-oxo-decanoyl-ACP + acyl carrier protein + CO2 in the cytoplasm. 6-methyl-octanoyl-ACPmalonyl-[acyl-carrier-protein] C-acyltransferase (decarboxylating) (EC 2.3.1.41), no gene assigned.
- 8-methyl-3-oxo-decanoyl-ACP + H+ + NADPH ⇌ 8-methyl-3-hydroxy-decanoyl-ACP + NADP+ in the cytoplasm. 8-methyl-3-oxo-decanoyl-ACPNADP+ oxidoreductase (EC 1.1.1.100), no gene assigned.
- 8-methyl-3-hydroxy-decanoyl-ACP → 8-methyl-trans-dec-2-enoyl-ACP + H2O in the cytoplasm. 8-methyl-3-hydroxy-decanoyl-ACP hydro-lyase (EC 4.2.1.59), no gene assigned.
- 8-methyl-trans-dec-2-enoyl-ACP + H+ + NADH → 8-methyl-decanoyl-ACP + NAD+ in the cytoplasm. 8-methyl-trans-dec-2-enoyl-ACPNAD+ oxidoreductase (A-specific) (EC 1.3.1.9), no gene assigned.
- 8-methyl-decanoyl-ACP + H+ + Malonyl-[acyl-carrier protein] → 10-methyl-3-oxo-dodecanoyl-ACP + acyl carrier protein + CO2 in the cytoplasm. 8-methyl-decanoyl-ACPmalonyl-[acyl-carrier-protein] C-acyltransferase (decarboxylating) (EC 2.3.1.41), no gene assigned.
- 10-methyl-3-oxo-dodecanoyl-ACP + H+ + NADPH ⇌ 10-methyl-3-hydroxy-dodecanoyl-ACP + NADP+ in the cytoplasm. 10-methyl-3-oxo-dodecanoyl-ACPNADP+ oxidoreductase (EC 1.1.1.100), no gene assigned.

Subsystem: Fatty acid synthesis